One subsystem of modelKMX_hLF (edkerk/pcSecYeastSpecies), a genome-scale metabolic model of an organism or community that the file does not name: 21476 reactions and 269 genes (part 98 of 103).
The model file names no subsystems; reactions are grouped by the subsystem or pathway that their identifiers have in BiGG, VMH, KEGG or MetaCyc, so a group may be only a fragment of its pathway.

reaction | equation | compartment | EC | gene rule | PMID
symport: H+, sucrose [e]<=>[c] | H+ [cytoplasm] + sucrose [cytoplasm] => sucrose [extracellular] + H+ [extracellular] | several | - | KLMA_50362 | -
symport: H+, sucrose [e]<=>[c] | sucrose [extracellular] + H+ [extracellular] => H+ [cytoplasm] + sucrose [cytoplasm] | several | - | KLMA_20580 | -
symport: H+, sucrose [e]<=>[c] | H+ [cytoplasm] + sucrose [cytoplasm] => sucrose [extracellular] + H+ [extracellular] | several | - | KLMA_20580 | -
symport: H+, sucrose [e]<=>[c] | sucrose [extracellular] + H+ [extracellular] => H+ [cytoplasm] + sucrose [cytoplasm] | several | - | KLMA_20638 | -
symport: H+, sucrose [e]<=>[c] | H+ [cytoplasm] + sucrose [cytoplasm] => sucrose [extracellular] + H+ [extracellular] | several | - | KLMA_20638 | -
symport: H+, sucrose [e]<=>[c] | sucrose [extracellular] + H+ [extracellular] => H+ [cytoplasm] + sucrose [cytoplasm] | several | - | KLMA_50363 | -
symport: H+, sucrose [e]<=>[c] | H+ [cytoplasm] + sucrose [cytoplasm] => sucrose [extracellular] + H+ [extracellular] | several | - | KLMA_50363 | -
symport: H+, sucrose [e]<=>[c] | sucrose [extracellular] + H+ [extracellular] => H+ [cytoplasm] + sucrose [cytoplasm] | several | - | KLMA_50364 | -
symport: H+, sucrose [e]<=>[c] | H+ [cytoplasm] + sucrose [cytoplasm] => sucrose [extracellular] + H+ [extracellular] | several | - | KLMA_50364 | -
symport: H+, sucrose [e]<=>[c] | sucrose [extracellular] + H+ [extracellular] => H+ [cytoplasm] + sucrose [cytoplasm] | several | - | KLMA_60507 | -
symport: H+, sucrose [e]<=>[c] | H+ [cytoplasm] + sucrose [cytoplasm] => sucrose [extracellular] + H+ [extracellular] | several | - | KLMA_60507 | -
symport: H+, sucrose [e]<=>[c] | sucrose [extracellular] + H+ [extracellular] => H+ [cytoplasm] + sucrose [cytoplasm] | several | - | KLMA_80101 | -
symport: H+, sucrose [e]<=>[c] | H+ [cytoplasm] + sucrose [cytoplasm] => sucrose [extracellular] + H+ [extracellular] | several | - | KLMA_80101 | -
symport: H+, sucrose [e]<=>[c] | sucrose [extracellular] + H+ [extracellular] => H+ [cytoplasm] + sucrose [cytoplasm] | several | - | KLMA_10545 | -
symport: H+, sucrose [e]<=>[c] | H+ [cytoplasm] + sucrose [cytoplasm] => sucrose [extracellular] + H+ [extracellular] | several | - | KLMA_10545 | -
symport: H+, sucrose [e]<=>[c] | sucrose [extracellular] + H+ [extracellular] => H+ [cytoplasm] + sucrose [cytoplasm] | several | - | KLMA_10546 | -
symport: H+, sucrose [e]<=>[c] | H+ [cytoplasm] + sucrose [cytoplasm] => sucrose [extracellular] + H+ [extracellular] | several | - | KLMA_10546 | -
symport: H+, sucrose [e]<=>[c] | sucrose [extracellular] + H+ [extracellular] => H+ [cytoplasm] + sucrose [cytoplasm] | several | - | KLMA_10547 | -
symport: H+, sucrose [e]<=>[c] | H+ [cytoplasm] + sucrose [cytoplasm] => sucrose [extracellular] + H+ [extracellular] | several | - | KLMA_10547 | -
symport: H+, sucrose [e]<=>[c] | sucrose [extracellular] + H+ [extracellular] => H+ [cytoplasm] + sucrose [cytoplasm] | several | - | KLMA_50032 | -
symport: H+, sucrose [e]<=>[c] | H+ [cytoplasm] + sucrose [cytoplasm] => sucrose [extracellular] + H+ [extracellular] | several | - | KLMA_50032 | -
symport: H+, sucrose [e]<=>[c] | sucrose [extracellular] + H+ [extracellular] => H+ [cytoplasm] + sucrose [cytoplasm] | several | - | KLMA_80389 | -
symport: H+, sucrose [e]<=>[c] | H+ [cytoplasm] + sucrose [cytoplasm] => sucrose [extracellular] + H+ [extracellular] | several | - | KLMA_80389 | -
symport: H+, sucrose [e]<=>[c] | sucrose [extracellular] + H+ [extracellular] => H+ [cytoplasm] + sucrose [cytoplasm] | several | - | KLMA_70003 | -
symport: H+, sucrose [e]<=>[c] | H+ [cytoplasm] + sucrose [cytoplasm] => sucrose [extracellular] + H+ [extracellular] | several | - | KLMA_70003 | -
symport: H+, sucrose [e]<=>[c] | sucrose [extracellular] + H+ [extracellular] => H+ [cytoplasm] + sucrose [cytoplasm] | several | - | KLMA_80273 | -
symport: H+, sucrose [e]<=>[c] | H+ [cytoplasm] + sucrose [cytoplasm] => sucrose [extracellular] + H+ [extracellular] | several | - | KLMA_80273 | -
symport: H+, sucrose [e]<=>[c] | sucrose [extracellular] + H+ [extracellular] => H+ [cytoplasm] + sucrose [cytoplasm] | several | - | KLMA_50360 | -
symport: H+, sucrose [e]<=>[c] | H+ [cytoplasm] + sucrose [cytoplasm] => sucrose [extracellular] + H+ [extracellular] | several | - | KLMA_50360 | -
symport: H+, sucrose [e]<=>[c] | sucrose [extracellular] + H+ [extracellular] => H+ [cytoplasm] + sucrose [cytoplasm] | several | - | KLMA_50361 | -
symport: H+, sucrose [e]<=>[c] | H+ [cytoplasm] + sucrose [cytoplasm] => sucrose [extracellular] + H+ [extracellular] | several | - | KLMA_50361 | -
symport: H+, trehalose [e]<=>[c] | H+ [extracellular] + trehalose [extracellular] => H+ [cytoplasm] + trehalose [cytoplasm] | several | - | KLMA_20580 | -
symport: H+, trehalose [e]<=>[c] | H+ [cytoplasm] + trehalose [cytoplasm] => H+ [extracellular] + trehalose [extracellular] | several | - | KLMA_20580 | -
symport: H+, trehalose [e]<=>[c] | H+ [extracellular] + trehalose [extracellular] => H+ [cytoplasm] + trehalose [cytoplasm] | several | - | KLMA_20638 | -
symport: H+, trehalose [e]<=>[c] | H+ [cytoplasm] + trehalose [cytoplasm] => H+ [extracellular] + trehalose [extracellular] | several | - | KLMA_20638 | -
symport: H+, trehalose [e]<=>[c] | H+ [extracellular] + trehalose [extracellular] => H+ [cytoplasm] + trehalose [cytoplasm] | several | - | KLMA_50363 | -
symport: H+, trehalose [e]<=>[c] | H+ [cytoplasm] + trehalose [cytoplasm] => H+ [extracellular] + trehalose [extracellular] | several | - | KLMA_50363 | -
symport: H+, trehalose [e]<=>[c] | H+ [extracellular] + trehalose [extracellular] => H+ [cytoplasm] + trehalose [cytoplasm] | several | - | KLMA_50364 | -
symport: H+, trehalose [e]<=>[c] | H+ [cytoplasm] + trehalose [cytoplasm] => H+ [extracellular] + trehalose [extracellular] | several | - | KLMA_50364 | -
symport: H+, trehalose [e]<=>[c] | H+ [extracellular] + trehalose [extracellular] => H+ [cytoplasm] + trehalose [cytoplasm] | several | - | KLMA_60507 | -
symport: H+, trehalose [e]<=>[c] | H+ [cytoplasm] + trehalose [cytoplasm] => H+ [extracellular] + trehalose [extracellular] | several | - | KLMA_60507 | -
symport: H+, trehalose [e]<=>[c] | H+ [extracellular] + trehalose [extracellular] => H+ [cytoplasm] + trehalose [cytoplasm] | several | - | KLMA_80101 | -
symport: H+, trehalose [e]<=>[c] | H+ [cytoplasm] + trehalose [cytoplasm] => H+ [extracellular] + trehalose [extracellular] | several | - | KLMA_80101 | -
symport: H+, trehalose [e]<=>[c] | H+ [extracellular] + trehalose [extracellular] => H+ [cytoplasm] + trehalose [cytoplasm] | several | - | KLMA_10545 | -
symport: H+, trehalose [e]<=>[c] | H+ [cytoplasm] + trehalose [cytoplasm] => H+ [extracellular] + trehalose [extracellular] | several | - | KLMA_10545 | -
symport: H+, trehalose [e]<=>[c] | H+ [extracellular] + trehalose [extracellular] => H+ [cytoplasm] + trehalose [cytoplasm] | several | - | KLMA_10546 | -
symport: H+, trehalose [e]<=>[c] | H+ [cytoplasm] + trehalose [cytoplasm] => H+ [extracellular] + trehalose [extracellular] | several | - | KLMA_10546 | -
symport: H+, trehalose [e]<=>[c] | H+ [extracellular] + trehalose [extracellular] => H+ [cytoplasm] + trehalose [cytoplasm] | several | - | KLMA_10547 | -
symport: H+, trehalose [e]<=>[c] | H+ [cytoplasm] + trehalose [cytoplasm] => H+ [extracellular] + trehalose [extracellular] | several | - | KLMA_10547 | -
symport: H+, trehalose [e]<=>[c] | H+ [extracellular] + trehalose [extracellular] => H+ [cytoplasm] + trehalose [cytoplasm] | several | - | KLMA_50032 | -
symport: H+, trehalose [e]<=>[c] | H+ [cytoplasm] + trehalose [cytoplasm] => H+ [extracellular] + trehalose [extracellular] | several | - | KLMA_50032 | -
symport: H+, trehalose [e]<=>[c] | H+ [extracellular] + trehalose [extracellular] => H+ [cytoplasm] + trehalose [cytoplasm] | several | - | KLMA_80389 | -
symport: H+, trehalose [e]<=>[c] | H+ [cytoplasm] + trehalose [cytoplasm] => H+ [extracellular] + trehalose [extracellular] | several | - | KLMA_80389 | -
symport: H+, trehalose [e]<=>[c] | H+ [extracellular] + trehalose [extracellular] => H+ [cytoplasm] + trehalose [cytoplasm] | several | - | KLMA_70003 | -
symport: H+, trehalose [e]<=>[c] | H+ [cytoplasm] + trehalose [cytoplasm] => H+ [extracellular] + trehalose [extracellular] | several | - | KLMA_70003 | -
symport: H+, trehalose [e]<=>[c] | H+ [extracellular] + trehalose [extracellular] => H+ [cytoplasm] + trehalose [cytoplasm] | several | - | KLMA_50360 | -
symport: H+, trehalose [e]<=>[c] | H+ [cytoplasm] + trehalose [cytoplasm] => H+ [extracellular] + trehalose [extracellular] | several | - | KLMA_50360 | -
symport: H+, trehalose [e]<=>[c] | H+ [extracellular] + trehalose [extracellular] => H+ [cytoplasm] + trehalose [cytoplasm] | several | - | KLMA_50361 | -
symport: H+, trehalose [e]<=>[c] | H+ [cytoplasm] + trehalose [cytoplasm] => H+ [extracellular] + trehalose [extracellular] | several | - | KLMA_50361 | -
symport: H+, trehalose [e]<=>[c] | H+ [extracellular] + trehalose [extracellular] => H+ [cytoplasm] + trehalose [cytoplasm] | several | - | KLMA_50362 | -
symport: H+, trehalose [e]<=>[c] | H+ [cytoplasm] + trehalose [cytoplasm] => H+ [extracellular] + trehalose [extracellular] | several | - | KLMA_50362 | -
symport: H+, xylitol [e]<=>[c] | H+ [extracellular] + xylitol [extracellular] => H+ [cytoplasm] + xylitol [cytoplasm] | several | - | KLMA_50362 | -
symport: H+, xylitol [e]<=>[c] | H+ [cytoplasm] + xylitol [cytoplasm] => H+ [extracellular] + xylitol [extracellular] | several | - | KLMA_50362 | -
symport: H+, xylitol [e]<=>[c] | H+ [extracellular] + xylitol [extracellular] => H+ [cytoplasm] + xylitol [cytoplasm] | several | - | KLMA_20402 | -
symport: H+, xylitol [e]<=>[c] | H+ [cytoplasm] + xylitol [cytoplasm] => H+ [extracellular] + xylitol [extracellular] | several | - | KLMA_20402 | -
symport: H+, xylitol [e]<=>[c] | H+ [extracellular] + xylitol [extracellular] => H+ [cytoplasm] + xylitol [cytoplasm] | several | - | KLMA_20580 | -
symport: H+, xylitol [e]<=>[c] | H+ [cytoplasm] + xylitol [cytoplasm] => H+ [extracellular] + xylitol [extracellular] | several | - | KLMA_20580 | -
symport: H+, xylitol [e]<=>[c] | H+ [extracellular] + xylitol [extracellular] => H+ [cytoplasm] + xylitol [cytoplasm] | several | - | KLMA_70050 | -
symport: H+, xylitol [e]<=>[c] | H+ [cytoplasm] + xylitol [cytoplasm] => H+ [extracellular] + xylitol [extracellular] | several | - | KLMA_70050 | -
symport: H+, xylitol [e]<=>[c] | H+ [extracellular] + xylitol [extracellular] => H+ [cytoplasm] + xylitol [cytoplasm] | several | - | KLMA_20830 | -
symport: H+, xylitol [e]<=>[c] | H+ [cytoplasm] + xylitol [cytoplasm] => H+ [extracellular] + xylitol [extracellular] | several | - | KLMA_20830 | -
symport: H+, xylitol [e]<=>[c] | H+ [extracellular] + xylitol [extracellular] => H+ [cytoplasm] + xylitol [cytoplasm] | several | - | KLMA_30010 | -
symport: H+, xylitol [e]<=>[c] | H+ [cytoplasm] + xylitol [cytoplasm] => H+ [extracellular] + xylitol [extracellular] | several | - | KLMA_30010 | -
symport: H+, xylitol [e]<=>[c] | H+ [extracellular] + xylitol [extracellular] => H+ [cytoplasm] + xylitol [cytoplasm] | several | - | KLMA_30728 | -
symport: H+, xylitol [e]<=>[c] | H+ [cytoplasm] + xylitol [cytoplasm] => H+ [extracellular] + xylitol [extracellular] | several | - | KLMA_30728 | -
symport: H+, xylitol [e]<=>[c] | H+ [extracellular] + xylitol [extracellular] => H+ [cytoplasm] + xylitol [cytoplasm] | several | - | KLMA_80005 | -
symport: H+, xylitol [e]<=>[c] | H+ [cytoplasm] + xylitol [cytoplasm] => H+ [extracellular] + xylitol [extracellular] | several | - | KLMA_80005 | -
symport: H+, xylitol [e]<=>[c] | H+ [extracellular] + xylitol [extracellular] => H+ [cytoplasm] + xylitol [cytoplasm] | several | - | KLMA_20638 | -
symport: H+, xylitol [e]<=>[c] | H+ [cytoplasm] + xylitol [cytoplasm] => H+ [extracellular] + xylitol [extracellular] | several | - | KLMA_20638 | -
symport: H+, xylitol [e]<=>[c] | H+ [extracellular] + xylitol [extracellular] => H+ [cytoplasm] + xylitol [cytoplasm] | several | - | KLMA_50363 | -
symport: H+, xylitol [e]<=>[c] | H+ [cytoplasm] + xylitol [cytoplasm] => H+ [extracellular] + xylitol [extracellular] | several | - | KLMA_50363 | -
symport: H+, xylitol [e]<=>[c] | H+ [extracellular] + xylitol [extracellular] => H+ [cytoplasm] + xylitol [cytoplasm] | several | - | KLMA_10545 | -
symport: H+, xylitol [e]<=>[c] | H+ [cytoplasm] + xylitol [cytoplasm] => H+ [extracellular] + xylitol [extracellular] | several | - | KLMA_10545 | -
symport: H+, xylitol [e]<=>[c] | H+ [extracellular] + xylitol [extracellular] => H+ [cytoplasm] + xylitol [cytoplasm] | several | - | KLMA_50364 | -
symport: H+, xylitol [e]<=>[c] | H+ [cytoplasm] + xylitol [cytoplasm] => H+ [extracellular] + xylitol [extracellular] | several | - | KLMA_50364 | -
symport: H+, xylitol [e]<=>[c] | H+ [extracellular] + xylitol [extracellular] => H+ [cytoplasm] + xylitol [cytoplasm] | several | - | KLMA_60507 | -
symport: H+, xylitol [e]<=>[c] | H+ [cytoplasm] + xylitol [cytoplasm] => H+ [extracellular] + xylitol [extracellular] | several | - | KLMA_60507 | -
symport: H+, xylitol [e]<=>[c] | H+ [extracellular] + xylitol [extracellular] => H+ [cytoplasm] + xylitol [cytoplasm] | several | - | KLMA_30607 | -
symport: H+, xylitol [e]<=>[c] | H+ [cytoplasm] + xylitol [cytoplasm] => H+ [extracellular] + xylitol [extracellular] | several | - | KLMA_30607 | -
symport: H+, xylitol [e]<=>[c] | H+ [extracellular] + xylitol [extracellular] => H+ [cytoplasm] + xylitol [cytoplasm] | several | - | KLMA_60180 | -
symport: H+, xylitol [e]<=>[c] | H+ [cytoplasm] + xylitol [cytoplasm] => H+ [extracellular] + xylitol [extracellular] | several | - | KLMA_60180 | -
symport: H+, xylitol [e]<=>[c] | H+ [extracellular] + xylitol [extracellular] => H+ [cytoplasm] + xylitol [cytoplasm] | several | - | KLMA_70145 | -
symport: H+, xylitol [e]<=>[c] | H+ [cytoplasm] + xylitol [cytoplasm] => H+ [extracellular] + xylitol [extracellular] | several | - | KLMA_70145 | -
symport: H+, xylitol [e]<=>[c] | H+ [extracellular] + xylitol [extracellular] => H+ [cytoplasm] + xylitol [cytoplasm] | several | - | KLMA_80101 | -
symport: H+, xylitol [e]<=>[c] | H+ [cytoplasm] + xylitol [cytoplasm] => H+ [extracellular] + xylitol [extracellular] | several | - | KLMA_80101 | -
symport: H+, xylitol [e]<=>[c] | H+ [extracellular] + xylitol [extracellular] => H+ [cytoplasm] + xylitol [cytoplasm] | several | - | KLMA_10546 | -
symport: H+, xylitol [e]<=>[c] | H+ [cytoplasm] + xylitol [cytoplasm] => H+ [extracellular] + xylitol [extracellular] | several | - | KLMA_10546 | -
symport: H+, xylitol [e]<=>[c] | H+ [extracellular] + xylitol [extracellular] => H+ [cytoplasm] + xylitol [cytoplasm] | several | - | KLMA_10547 | -
symport: H+, xylitol [e]<=>[c] | H+ [cytoplasm] + xylitol [cytoplasm] => H+ [extracellular] + xylitol [extracellular] | several | - | KLMA_10547 | -
symport: H+, xylitol [e]<=>[c] | H+ [extracellular] + xylitol [extracellular] => H+ [cytoplasm] + xylitol [cytoplasm] | several | - | KLMA_50032 | -
symport: H+, xylitol [e]<=>[c] | H+ [cytoplasm] + xylitol [cytoplasm] => H+ [extracellular] + xylitol [extracellular] | several | - | KLMA_50032 | -
symport: H+, xylitol [e]<=>[c] | H+ [extracellular] + xylitol [extracellular] => H+ [cytoplasm] + xylitol [cytoplasm] | several | - | KLMA_80389 | -
symport: H+, xylitol [e]<=>[c] | H+ [cytoplasm] + xylitol [cytoplasm] => H+ [extracellular] + xylitol [extracellular] | several | - | KLMA_80389 | -
symport: H+, xylitol [e]<=>[c] | H+ [extracellular] + xylitol [extracellular] => H+ [cytoplasm] + xylitol [cytoplasm] | several | - | KLMA_70003 | -
symport: H+, xylitol [e]<=>[c] | H+ [cytoplasm] + xylitol [cytoplasm] => H+ [extracellular] + xylitol [extracellular] | several | - | KLMA_70003 | -
symport: H+, xylitol [e]<=>[c] | H+ [extracellular] + xylitol [extracellular] => H+ [cytoplasm] + xylitol [cytoplasm] | several | - | KLMA_80273 | -
symport: H+, xylitol [e]<=>[c] | H+ [cytoplasm] + xylitol [cytoplasm] => H+ [extracellular] + xylitol [extracellular] | several | - | KLMA_80273 | -
symport: H+, xylitol [e]<=>[c] | H+ [extracellular] + xylitol [extracellular] => H+ [cytoplasm] + xylitol [cytoplasm] | several | - | KLMA_50360 | -
symport: H+, xylitol [e]<=>[c] | H+ [cytoplasm] + xylitol [cytoplasm] => H+ [extracellular] + xylitol [extracellular] | several | - | KLMA_50360 | -
symport: H+, xylitol [e]<=>[c] | H+ [extracellular] + xylitol [extracellular] => H+ [cytoplasm] + xylitol [cytoplasm] | several | - | KLMA_50361 | -
symport: H+, xylitol [e]<=>[c] | H+ [cytoplasm] + xylitol [cytoplasm] => H+ [extracellular] + xylitol [extracellular] | several | - | KLMA_50361 | -
symport: putrescine, H+ [e]=>[c] | H+ [extracellular] + putrescine [extracellular] => H+ [cytoplasm] + putrescine [cytoplasm] | several | - | KLMA_50040 | -
antiport: H+, putrescine [e]<=>[c] | putrescine [cytoplasm] + H+ [extracellular] => H+ [cytoplasm] + putrescine [extracellular] | several | - | KLMA_10789 | -
symport: putrescine, H+ [e]=>[c] | H+ [extracellular] + putrescine [extracellular] => H+ [cytoplasm] + putrescine [cytoplasm] | several | - | KLMA_20833 | -
antiport: H+, putrescine [e]<=>[c] | putrescine [cytoplasm] + H+ [extracellular] => H+ [cytoplasm] + putrescine [extracellular] | several | - | KLMA_50233 | -
symport: putrescine, H+ [e]=>[c] | H+ [extracellular] + putrescine [extracellular] => H+ [cytoplasm] + putrescine [cytoplasm] | several | - | KLMA_50637 | -
antiport: H+, putrescine [e]<=>[c] | putrescine [cytoplasm] + H+ [extracellular] => H+ [cytoplasm] + putrescine [extracellular] | several | - | KLMA_40096 | -
symport: putrescine, H+ [e]=>[c] | H+ [extracellular] + putrescine [extracellular] => H+ [cytoplasm] + putrescine [cytoplasm] | several | - | KLMA_10106 | -
antiport: H+, putrescine [e]<=>[c] | putrescine [cytoplasm] + H+ [extracellular] => H+ [cytoplasm] + putrescine [extracellular] | several | - | KLMA_20544 | -
symport: putrescine, H+ [e]=>[c] | H+ [extracellular] + putrescine [extracellular] => H+ [cytoplasm] + putrescine [cytoplasm] | several | - | KLMA_60074 | -
antiport: H+, putrescine [e]<=>[c] | putrescine [cytoplasm] + H+ [extracellular] => H+ [cytoplasm] + putrescine [extracellular] | several | - | KLMA_10386 | -
symport: putrescine, H+ [e]=>[c] | H+ [extracellular] + putrescine [extracellular] => H+ [cytoplasm] + putrescine [cytoplasm] | several | - | KLMA_10394 | -
symport: putrescine, H+ [e]=>[c] | H+ [extracellular] + putrescine [extracellular] => H+ [cytoplasm] + putrescine [cytoplasm] | several | - | KLMA_10071 | -
symport: putrescine, H+ [e]=>[c] | H+ [extracellular] + putrescine [extracellular] => H+ [cytoplasm] + putrescine [cytoplasm] | several | - | KLMA_80054 | -
symport: putrescine, H+ [e]=>[c] | H+ [extracellular] + putrescine [extracellular] => H+ [cytoplasm] + putrescine [cytoplasm] | several | - | KLMA_30509 | -
symport: putrescine, H+ [e]=>[c] | H+ [extracellular] + putrescine [extracellular] => H+ [cytoplasm] + putrescine [cytoplasm] | several | - | KLMA_10107 | -
symport: putrescine, H+ [e]=>[c] | H+ [extracellular] + putrescine [extracellular] => H+ [cytoplasm] + putrescine [cytoplasm] | several | - | KLMA_30073 | -
symport: putrescine, H+ [e]=>[c] | H+ [extracellular] + putrescine [extracellular] => H+ [cytoplasm] + putrescine [cytoplasm] | several | - | KLMA_70214 | -
symport: putrescine, H+ [e]=>[c] | H+ [extracellular] + putrescine [extracellular] => H+ [cytoplasm] + putrescine [cytoplasm] | several | - | KLMA_30017 | -
symport: putrescine, H+ [e]=>[c] | H+ [extracellular] + putrescine [extracellular] => H+ [cytoplasm] + putrescine [cytoplasm] | several | - | KLMA_60221 | -
symport: putrescine, H+ [e]=>[c] | H+ [extracellular] + putrescine [extracellular] => H+ [cytoplasm] + putrescine [cytoplasm] | several | - | KLMA_50232 | -
symport: putrescine, H+ [e]=>[c] | H+ [extracellular] + putrescine [extracellular] => H+ [cytoplasm] + putrescine [cytoplasm] | several | - | KLMA_30352 | -
symport: putrescine, H+ [e]=>[c] | H+ [extracellular] + putrescine [extracellular] => H+ [cytoplasm] + putrescine [cytoplasm] | several | - | KLMA_50507 | -
symport: putrescine, H+ [e]=>[c] | H+ [extracellular] + putrescine [extracellular] => H+ [cytoplasm] + putrescine [cytoplasm] | several | - | KLMA_10532 | -
symport: putrescine, H+ [e]=>[c] | H+ [extracellular] + putrescine [extracellular] => H+ [cytoplasm] + putrescine [cytoplasm] | several | - | KLMA_10386 | -
symport: putrescine, H+ [e]=>[c] | H+ [extracellular] + putrescine [extracellular] => H+ [cytoplasm] + putrescine [cytoplasm] | several | - | KLMA_70384 | -
symport: putrescine, H+ [e]=>[c] | H+ [extracellular] + putrescine [extracellular] => H+ [cytoplasm] + putrescine [cytoplasm] | several | - | KLMA_80006 | -
symport: putrescine, H+ [e]=>[c] | H+ [extracellular] + putrescine [extracellular] => H+ [cytoplasm] + putrescine [cytoplasm] | several | - | KLMA_80007 | -
symport: putrescine, H+ [e]=>[c] | H+ [extracellular] + putrescine [extracellular] => H+ [cytoplasm] + putrescine [cytoplasm] | several | - | KLMA_10102 | -
symport: putrescine, H+ [e]=>[c] | H+ [extracellular] + putrescine [extracellular] => H+ [cytoplasm] + putrescine [cytoplasm] | several | - | KLMA_70424 | -
symport: putrescine, H+ [e]=>[c] | H+ [extracellular] + putrescine [extracellular] => H+ [cytoplasm] + putrescine [cytoplasm] | several | - | KLMA_80233 | -
symport: putrescine, H+ [e]=>[c] | H+ [extracellular] + putrescine [extracellular] => H+ [cytoplasm] + putrescine [cytoplasm] | several | - | KLMA_70152 | -
symport: putrescine, H+ [e]=>[c] | H+ [extracellular] + putrescine [extracellular] => H+ [cytoplasm] + putrescine [cytoplasm] | several | - | KLMA_80122 | -
symport: putrescine, H+ [e]=>[c] | H+ [extracellular] + putrescine [extracellular] => H+ [cytoplasm] + putrescine [cytoplasm] | several | - | KLMA_40123 | -
symport: putrescine, H+ [e]=>[c] | H+ [extracellular] + putrescine [extracellular] => H+ [cytoplasm] + putrescine [cytoplasm] | several | - | KLMA_10005 | -
antiport: H+, putrescine [e]<=>[c] | H+ [cytoplasm] + putrescine [extracellular] => putrescine [cytoplasm] + H+ [extracellular] | several | - | KLMA_10789 | -
antiport: H+, putrescine [e]<=>[c] | H+ [cytoplasm] + putrescine [extracellular] => putrescine [cytoplasm] + H+ [extracellular] | several | - | KLMA_50233 | -
antiport: H+, putrescine [e]<=>[c] | H+ [cytoplasm] + putrescine [extracellular] => putrescine [cytoplasm] + H+ [extracellular] | several | - | KLMA_40096 | -
antiport: H+, putrescine [e]<=>[c] | H+ [cytoplasm] + putrescine [extracellular] => putrescine [cytoplasm] + H+ [extracellular] | several | - | KLMA_20544 | -
antiport: H+, putrescine [e]<=>[c] | H+ [cytoplasm] + putrescine [extracellular] => putrescine [cytoplasm] + H+ [extracellular] | several | - | KLMA_10386 | -
symport: spermidine, H+ [e]=>[c] | H+ [extracellular] + spermidine [extracellular] => H+ [cytoplasm] + spermidine [cytoplasm] | several | - | KLMA_50040 | -
antiport: H+, spermidine [e]<=>[c] | spermidine [cytoplasm] + H+ [extracellular] => H+ [cytoplasm] + spermidine [extracellular] | several | - | KLMA_10789 | -
symport: spermidine, H+ [e]=>[c] | H+ [extracellular] + spermidine [extracellular] => H+ [cytoplasm] + spermidine [cytoplasm] | several | - | KLMA_20833 | -
antiport: H+, spermidine [e]<=>[c] | spermidine [cytoplasm] + H+ [extracellular] => H+ [cytoplasm] + spermidine [extracellular] | several | - | KLMA_50233 | -
symport: spermidine, H+ [e]=>[c] | H+ [extracellular] + spermidine [extracellular] => H+ [cytoplasm] + spermidine [cytoplasm] | several | - | KLMA_50637 | -
antiport: H+, spermidine [e]<=>[c] | spermidine [cytoplasm] + H+ [extracellular] => H+ [cytoplasm] + spermidine [extracellular] | several | - | KLMA_40096 | -
symport: spermidine, H+ [e]=>[c] | H+ [extracellular] + spermidine [extracellular] => H+ [cytoplasm] + spermidine [cytoplasm] | several | - | KLMA_10106 | -
antiport: H+, spermidine [e]<=>[c] | spermidine [cytoplasm] + H+ [extracellular] => H+ [cytoplasm] + spermidine [extracellular] | several | - | KLMA_20544 | -
symport: spermidine, H+ [e]=>[c] | H+ [extracellular] + spermidine [extracellular] => H+ [cytoplasm] + spermidine [cytoplasm] | several | - | KLMA_60074 | -
antiport: H+, spermidine [e]<=>[c] | spermidine [cytoplasm] + H+ [extracellular] => H+ [cytoplasm] + spermidine [extracellular] | several | - | KLMA_10386 | -
symport: spermidine, H+ [e]=>[c] | H+ [extracellular] + spermidine [extracellular] => H+ [cytoplasm] + spermidine [cytoplasm] | several | - | KLMA_10394 | -
symport: spermidine, H+ [e]=>[c] | H+ [extracellular] + spermidine [extracellular] => H+ [cytoplasm] + spermidine [cytoplasm] | several | - | KLMA_10071 | -
symport: spermidine, H+ [e]=>[c] | H+ [extracellular] + spermidine [extracellular] => H+ [cytoplasm] + spermidine [cytoplasm] | several | - | KLMA_80054 | -
symport: spermidine, H+ [e]=>[c] | H+ [extracellular] + spermidine [extracellular] => H+ [cytoplasm] + spermidine [cytoplasm] | several | - | KLMA_30509 | -
symport: spermidine, H+ [e]=>[c] | H+ [extracellular] + spermidine [extracellular] => H+ [cytoplasm] + spermidine [cytoplasm] | several | - | KLMA_10107 | -
symport: spermidine, H+ [e]=>[c] | H+ [extracellular] + spermidine [extracellular] => H+ [cytoplasm] + spermidine [cytoplasm] | several | - | KLMA_30073 | -
symport: spermidine, H+ [e]=>[c] | H+ [extracellular] + spermidine [extracellular] => H+ [cytoplasm] + spermidine [cytoplasm] | several | - | KLMA_70214 | -
symport: spermidine, H+ [e]=>[c] | H+ [extracellular] + spermidine [extracellular] => H+ [cytoplasm] + spermidine [cytoplasm] | several | - | KLMA_30017 | -
symport: spermidine, H+ [e]=>[c] | H+ [extracellular] + spermidine [extracellular] => H+ [cytoplasm] + spermidine [cytoplasm] | several | - | KLMA_60221 | -
symport: spermidine, H+ [e]=>[c] | H+ [extracellular] + spermidine [extracellular] => H+ [cytoplasm] + spermidine [cytoplasm] | several | - | KLMA_50232 | -
symport: spermidine, H+ [e]=>[c] | H+ [extracellular] + spermidine [extracellular] => H+ [cytoplasm] + spermidine [cytoplasm] | several | - | KLMA_30352 | -
symport: spermidine, H+ [e]=>[c] | H+ [extracellular] + spermidine [extracellular] => H+ [cytoplasm] + spermidine [cytoplasm] | several | - | KLMA_50507 | -
symport: spermidine, H+ [e]=>[c] | H+ [extracellular] + spermidine [extracellular] => H+ [cytoplasm] + spermidine [cytoplasm] | several | - | KLMA_10532 | -
symport: spermidine, H+ [e]=>[c] | H+ [extracellular] + spermidine [extracellular] => H+ [cytoplasm] + spermidine [cytoplasm] | several | - | KLMA_10386 | -
symport: spermidine, H+ [e]=>[c] | H+ [extracellular] + spermidine [extracellular] => H+ [cytoplasm] + spermidine [cytoplasm] | several | - | KLMA_70384 | -
symport: spermidine, H+ [e]=>[c] | H+ [extracellular] + spermidine [extracellular] => H+ [cytoplasm] + spermidine [cytoplasm] | several | - | KLMA_80006 | -
symport: spermidine, H+ [e]=>[c] | H+ [extracellular] + spermidine [extracellular] => H+ [cytoplasm] + spermidine [cytoplasm] | several | - | KLMA_80007 | -
symport: spermidine, H+ [e]=>[c] | H+ [extracellular] + spermidine [extracellular] => H+ [cytoplasm] + spermidine [cytoplasm] | several | - | KLMA_10102 | -
symport: spermidine, H+ [e]=>[c] | H+ [extracellular] + spermidine [extracellular] => H+ [cytoplasm] + spermidine [cytoplasm] | several | - | KLMA_70424 | -
symport: spermidine, H+ [e]=>[c] | H+ [extracellular] + spermidine [extracellular] => H+ [cytoplasm] + spermidine [cytoplasm] | several | - | KLMA_80233 | -
symport: spermidine, H+ [e]=>[c] | H+ [extracellular] + spermidine [extracellular] => H+ [cytoplasm] + spermidine [cytoplasm] | several | - | KLMA_70152 | -
symport: spermidine, H+ [e]=>[c] | H+ [extracellular] + spermidine [extracellular] => H+ [cytoplasm] + spermidine [cytoplasm] | several | - | KLMA_80122 | -
symport: spermidine, H+ [e]=>[c] | H+ [extracellular] + spermidine [extracellular] => H+ [cytoplasm] + spermidine [cytoplasm] | several | - | KLMA_40123 | -
symport: spermidine, H+ [e]=>[c] | H+ [extracellular] + spermidine [extracellular] => H+ [cytoplasm] + spermidine [cytoplasm] | several | - | KLMA_10005 | -
antiport: H+, spermidine [e]<=>[c] | H+ [cytoplasm] + spermidine [extracellular] => spermidine [cytoplasm] + H+ [extracellular] | several | - | KLMA_10789 | -
antiport: H+, spermidine [e]<=>[c] | H+ [cytoplasm] + spermidine [extracellular] => spermidine [cytoplasm] + H+ [extracellular] | several | - | KLMA_50233 | -
antiport: H+, spermidine [e]<=>[c] | H+ [cytoplasm] + spermidine [extracellular] => spermidine [cytoplasm] + H+ [extracellular] | several | - | KLMA_40096 | -
antiport: H+, spermidine [e]<=>[c] | H+ [cytoplasm] + spermidine [extracellular] => spermidine [cytoplasm] + H+ [extracellular] | several | - | KLMA_20544 | -
antiport: H+, spermidine [e]<=>[c] | H+ [cytoplasm] + spermidine [extracellular] => spermidine [cytoplasm] + H+ [extracellular] | several | - | KLMA_10386 | -
symport: spermine, H+ [e]=>[c] | H+ [extracellular] + spermine [extracellular] => H+ [cytoplasm] + spermine [cytoplasm] | several | - | KLMA_50040 | -
antiport: spermine, H+ [e]<=>[c] | spermine [cytoplasm] + H+ [extracellular] => H+ [cytoplasm] + spermine [extracellular] | several | - | KLMA_10789 | -
symport: spermine, H+ [e]=>[c] | H+ [extracellular] + spermine [extracellular] => H+ [cytoplasm] + spermine [cytoplasm] | several | - | KLMA_20833 | -
antiport: spermine, H+ [e]<=>[c] | spermine [cytoplasm] + H+ [extracellular] => H+ [cytoplasm] + spermine [extracellular] | several | - | KLMA_50233 | -
symport: spermine, H+ [e]=>[c] | H+ [extracellular] + spermine [extracellular] => H+ [cytoplasm] + spermine [cytoplasm] | several | - | KLMA_50637 | -
antiport: spermine, H+ [e]<=>[c] | spermine [cytoplasm] + H+ [extracellular] => H+ [cytoplasm] + spermine [extracellular] | several | - | KLMA_40096 | -
symport: spermine, H+ [e]=>[c] | H+ [extracellular] + spermine [extracellular] => H+ [cytoplasm] + spermine [cytoplasm] | several | - | KLMA_10106 | -
antiport: spermine, H+ [e]<=>[c] | spermine [cytoplasm] + H+ [extracellular] => H+ [cytoplasm] + spermine [extracellular] | several | - | KLMA_20544 | -
symport: spermine, H+ [e]=>[c] | H+ [extracellular] + spermine [extracellular] => H+ [cytoplasm] + spermine [cytoplasm] | several | - | KLMA_60074 | -
antiport: spermine, H+ [e]<=>[c] | spermine [cytoplasm] + H+ [extracellular] => H+ [cytoplasm] + spermine [extracellular] | several | - | KLMA_10386 | -
symport: spermine, H+ [e]=>[c] | H+ [extracellular] + spermine [extracellular] => H+ [cytoplasm] + spermine [cytoplasm] | several | - | KLMA_10394 | -
symport: spermine, H+ [e]=>[c] | H+ [extracellular] + spermine [extracellular] => H+ [cytoplasm] + spermine [cytoplasm] | several | - | KLMA_10071 | -
symport: spermine, H+ [e]=>[c] | H+ [extracellular] + spermine [extracellular] => H+ [cytoplasm] + spermine [cytoplasm] | several | - | KLMA_80054 | -
symport: spermine, H+ [e]=>[c] | H+ [extracellular] + spermine [extracellular] => H+ [cytoplasm] + spermine [cytoplasm] | several | - | KLMA_30509 | -
symport: spermine, H+ [e]=>[c] | H+ [extracellular] + spermine [extracellular] => H+ [cytoplasm] + spermine [cytoplasm] | several | - | KLMA_10107 | -
symport: spermine, H+ [e]=>[c] | H+ [extracellular] + spermine [extracellular] => H+ [cytoplasm] + spermine [cytoplasm] | several | - | KLMA_30073 | -
symport: spermine, H+ [e]=>[c] | H+ [extracellular] + spermine [extracellular] => H+ [cytoplasm] + spermine [cytoplasm] | several | - | KLMA_70214 | -
symport: spermine, H+ [e]=>[c] | H+ [extracellular] + spermine [extracellular] => H+ [cytoplasm] + spermine [cytoplasm] | several | - | KLMA_30017 | -
symport: spermine, H+ [e]=>[c] | H+ [extracellular] + spermine [extracellular] => H+ [cytoplasm] + spermine [cytoplasm] | several | - | KLMA_60221 | -
symport: spermine, H+ [e]=>[c] | H+ [extracellular] + spermine [extracellular] => H+ [cytoplasm] + spermine [cytoplasm] | several | - | KLMA_50232 | -
symport: spermine, H+ [e]=>[c] | H+ [extracellular] + spermine [extracellular] => H+ [cytoplasm] + spermine [cytoplasm] | several | - | KLMA_30352 | -
symport: spermine, H+ [e]=>[c] | H+ [extracellular] + spermine [extracellular] => H+ [cytoplasm] + spermine [cytoplasm] | several | - | KLMA_50507 | -
symport: spermine, H+ [e]=>[c] | H+ [extracellular] + spermine [extracellular] => H+ [cytoplasm] + spermine [cytoplasm] | several | - | KLMA_10532 | -
symport: spermine, H+ [e]=>[c] | H+ [extracellular] + spermine [extracellular] => H+ [cytoplasm] + spermine [cytoplasm] | several | - | KLMA_10386 | -
symport: spermine, H+ [e]=>[c] | H+ [extracellular] + spermine [extracellular] => H+ [cytoplasm] + spermine [cytoplasm] | several | - | KLMA_70384 | -
symport: spermine, H+ [e]=>[c] | H+ [extracellular] + spermine [extracellular] => H+ [cytoplasm] + spermine [cytoplasm] | several | - | KLMA_80006 | -
symport: spermine, H+ [e]=>[c] | H+ [extracellular] + spermine [extracellular] => H+ [cytoplasm] + spermine [cytoplasm] | several | - | KLMA_80007 | -
symport: spermine, H+ [e]=>[c] | H+ [extracellular] + spermine [extracellular] => H+ [cytoplasm] + spermine [cytoplasm] | several | - | KLMA_10102 | -
symport: spermine, H+ [e]=>[c] | H+ [extracellular] + spermine [extracellular] => H+ [cytoplasm] + spermine [cytoplasm] | several | - | KLMA_70424 | -
symport: spermine, H+ [e]=>[c] | H+ [extracellular] + spermine [extracellular] => H+ [cytoplasm] + spermine [cytoplasm] | several | - | KLMA_80233 | -
symport: spermine, H+ [e]=>[c] | H+ [extracellular] + spermine [extracellular] => H+ [cytoplasm] + spermine [cytoplasm] | several | - | KLMA_70152 | -
symport: spermine, H+ [e]=>[c] | H+ [extracellular] + spermine [extracellular] => H+ [cytoplasm] + spermine [cytoplasm] | several | - | KLMA_80122 | -
symport: spermine, H+ [e]=>[c] | H+ [extracellular] + spermine [extracellular] => H+ [cytoplasm] + spermine [cytoplasm] | several | - | KLMA_40123 | -
symport: spermine, H+ [e]=>[c] | H+ [extracellular] + spermine [extracellular] => H+ [cytoplasm] + spermine [cytoplasm] | several | - | KLMA_10005 | -
antiport: spermine, H+ [e]<=>[c] | H+ [cytoplasm] + spermine [extracellular] => spermine [cytoplasm] + H+ [extracellular] | several | - | KLMA_10789 | -
antiport: spermine, H+ [e]<=>[c] | H+ [cytoplasm] + spermine [extracellular] => spermine [cytoplasm] + H+ [extracellular] | several | - | KLMA_50233 | -
antiport: spermine, H+ [e]<=>[c] | H+ [cytoplasm] + spermine [extracellular] => spermine [cytoplasm] + H+ [extracellular] | several | - | KLMA_40096 | -
antiport: spermine, H+ [e]<=>[c] | H+ [cytoplasm] + spermine [extracellular] => spermine [cytoplasm] + H+ [extracellular] | several | - | KLMA_20544 | -
antiport: spermine, H+ [e]<=>[c] | H+ [cytoplasm] + spermine [extracellular] => spermine [cytoplasm] + H+ [extracellular] | several | - | KLMA_10386 | -
symport: uridine, H+ [e]=>[c] | H+ [extracellular] + uridine [extracellular] => H+ [cytoplasm] + uridine [cytoplasm] | several | - | KLMA_70083 | -
diffusion: uridine [e]<=>[c] | uridine [cytoplasm] => uridine [extracellular] | several | - | KLMA_30234 | -
symport: uridine, H+ [e]=>[c] | H+ [extracellular] + uridine [extracellular] => H+ [cytoplasm] + uridine [cytoplasm] | several | - | KLMA_10654 | -
symport: uridine, H+ [e]=>[c] | H+ [extracellular] + uridine [extracellular] => H+ [cytoplasm] + uridine [cytoplasm] | several | - | KLMA_20221 | -
symport: uridine, H+ [e]=>[c] | H+ [extracellular] + uridine [extracellular] => H+ [cytoplasm] + uridine [cytoplasm] | several | - | KLMA_50049 | -
symport: uridine, H+ [e]=>[c] | H+ [extracellular] + uridine [extracellular] => H+ [cytoplasm] + uridine [cytoplasm] | several | - | KLMA_80015 | -
diffusion: uridine [e]<=>[c] | uridine [extracellular] => uridine [cytoplasm] | several | - | KLMA_30234 | -
antiport: (R)-carnitine vs H+ [c]<=>[m] | H+ [mitochondrion] + (R)-carnitine [cytoplasm] => H+ [cytoplasm] + (R)-carnitine [mitochondrion] | several | - | KLMA_80068 | -
antiport: (R)-carnitine vs H+ [c]<=>[m] | H+ [cytoplasm] + (R)-carnitine [mitochondrion] => H+ [mitochondrion] + (R)-carnitine [cytoplasm] | several | - | KLMA_80068 | -
antiport: (R)-carnitine vs H+ [c]<=>[m] | H+ [mitochondrion] + (R)-carnitine [cytoplasm] => H+ [cytoplasm] + (R)-carnitine [mitochondrion] | several | - | KLMA_70354 | -
antiport: (R)-carnitine vs H+ [c]<=>[m] | H+ [cytoplasm] + (R)-carnitine [mitochondrion] => H+ [mitochondrion] + (R)-carnitine [cytoplasm] | several | - | KLMA_70354 | -
antiport: (R)-carnitine vs H+ [c]<=>[m] | H+ [mitochondrion] + (R)-carnitine [cytoplasm] => H+ [cytoplasm] + (R)-carnitine [mitochondrion] | several | - | KLMA_60531 | -
antiport: (R)-carnitine vs H+ [c]<=>[m] | H+ [cytoplasm] + (R)-carnitine [mitochondrion] => H+ [mitochondrion] + (R)-carnitine [cytoplasm] | several | - | KLMA_60531 | -
antiport: (R)-carnitine vs H+ [c]<=>[m] | H+ [mitochondrion] + (R)-carnitine [cytoplasm] => H+ [cytoplasm] + (R)-carnitine [mitochondrion] | several | - | KLMA_80106 | -
antiport: (R)-carnitine vs H+ [c]<=>[m] | H+ [cytoplasm] + (R)-carnitine [mitochondrion] => H+ [mitochondrion] + (R)-carnitine [cytoplasm] | several | - | KLMA_80106 | -
antiport: (R)-carnitine vs H+ [c]<=>[m] | H+ [mitochondrion] + (R)-carnitine [cytoplasm] => H+ [cytoplasm] + (R)-carnitine [mitochondrion] | several | - | KLMA_60041 | -
antiport: (R)-carnitine vs H+ [c]<=>[m] | H+ [cytoplasm] + (R)-carnitine [mitochondrion] => H+ [mitochondrion] + (R)-carnitine [cytoplasm] | several | - | KLMA_60041 | -
antiport: (R)-carnitine vs H+ [c]<=>[m] | H+ [mitochondrion] + (R)-carnitine [cytoplasm] => H+ [cytoplasm] + (R)-carnitine [mitochondrion] | several | - | KLMA_30093 | -
antiport: (R)-carnitine vs H+ [c]<=>[m] | H+ [cytoplasm] + (R)-carnitine [mitochondrion] => H+ [mitochondrion] + (R)-carnitine [cytoplasm] | several | - | KLMA_30093 | -

Subsystem: Transport